Cardiolipin Biosynthesis CL(i-12:0/i-19:0/i-24:0/i-13:0) (SMP0053636, PW054544)

Organism: Homo sapiens
Category: Disease

Reactions and transport
1. NADH + Dihydroxyacetone phosphate + Hydrogen Ion => NAD + Glycerol 3-phosphate; catalyst: Glycerol-3-phosphate dehydrogenase [NAD(+)], cytoplasmic (GPD1)
2. Isododecanoyl-CoA + Glycerol 3-phosphate => Coenzyme A + LPA(i-12:0/0:0); catalyst: Glycerol-3-phosphate acyltransferase 1, mitochondrial (GPAM)
3. LPA(i-12:0/0:0) + Isononadecanoyl-CoA => Coenzyme A + PA(i-12:0/i-19:0); catalyst: 1-acyl-sn-glycerol-3-phosphate acyltransferase epsilon (AGPAT5)
4. Cytidine triphosphate + PA(i-12:0/i-19:0) => CDP-DG(i-12:0/i-19:0) + Pyrophosphate; catalyst: Phosphatidate cytidylyltransferase 2 (CDS2); EC 2.7.7.41
5. CDP-DG(i-12:0/i-19:0) + Glycerol 3-phosphate => Cytidine monophosphate + PGP(i-12:0/i-19:0); catalyst: CDP-diacylglycerol--glycerol-3-phosphate 3-phosphatidyltransferase, mitochondrial (PGS1); EC 2.7.8.5
6. Water + PGP(i-12:0/i-19:0) => PG(i-12:0/i-19:0) + Phosphate; catalyst: Phosphatidylglycerophosphatase and protein-tyrosine phosphatase 1 (PTPMT1)
7. PG(i-12:0/i-19:0) + CDP-DG(i-24:0/i-13:0) => Cytidine monophosphate + CL(i-12:0/i-19:0/i-24:0/i-13:0); catalyst: Cardiolipin synthase (CRLS1)

Linked pathways
Glycolysis via Dihydroxyacetone phosphate

Proteins
Phosphatidate cytidylyltransferase 2 (CDS2, O95674); Cardiolipin synthase (CRLS1, Q9UJA2); CDP-diacylglycerol--glycerol-3-phosphate 3-phosphatidyltransferase, mitochondrial (PGS1, Q32NB8); Glycerol-3-phosphate acyltransferase 1, mitochondrial (GPAM, Q9HCL2); Glycerol-3-phosphate dehydrogenase [NAD(+)], cytoplasmic (GPD1, P21695); Phosphatidylglycerophosphatase and protein-tyrosine phosphatase 1 (PTPMT1, Q8WUK0); 1-acyl-sn-glycerol-3-phosphate acyltransferase epsilon (AGPAT5, Q9NUQ2)

Metabolites
CDP-DG(i-12:0/i-19:0); CDP-DG(i-24:0/i-13:0); CL(i-12:0/i-19:0/i-24:0/i-13:0); Coenzyme A; Cytidine monophosphate; Cytidine triphosphate; Dihydroxyacetone phosphate; Glycerol 3-phosphate; Hydrogen Ion; Isododecanoyl-CoA; Isononadecanoyl-CoA; LPA(i-12:0/0:0); NAD; NADH; PA(i-12:0/i-19:0); PG(i-12:0/i-19:0); PGP(i-12:0/i-19:0); Phosphate; Pyrophosphate; Water

Description
Cardiolipin (CL) is an important component of the inner mitochondrial membrane where it constitutes about 20% of the total lipid composition. It is essential for the optimal function of numerous enzymes that are involved in mitochondrial energy metabolism. (Wikipedia) Cardiolipin biosynthesis occurs mainly in the mitochondria, but there also exists an alternative synthesis route for CDP-diacylglycerol that takes place in the endoplasmic reticulum. This second route may supplement this pathway. All membrane-localized enzymes are coloured dark green in the image. First, dihydroxyacetone phosphate (or glycerone phosphate) from glycolysis is used by the cytosolic enzyme glycerol-3-phosphate dehydrogenase [NAD(+)] to synthesize sn-glycerol 3-phosphate. Second, the mitochondrial outer membrane enzyme glycerol-3-phosphate acyltransferase esterifies an acyl-group to the sn-1 position of sn-glycerol 3-phosphate to form 1-acyl-sn-glycerol 3-phosphate (lysophosphatidic acid or LPA). Third, the enzyme 1-acyl-sn-glycerol-3-phosphate acyltransferase converts LPA into phosphatidic acid (PA or 1,2-diacyl-sn-glycerol 3-phosphate) by esterifying an acyl-group to the sn-2 position of the glycerol backbone. PA is then transferred to the inner mitochondrial membrane to continue cardiolipin synthesis. Fourth, magnesium-dependent phosphatidate cytidylyltransferase catalyzes the conversion of PA into CDP-diacylglycerol. Fifth, CDP-diacylglycerol--glycerol-3-phosphate 3-phosphatidyltransferase synthesizes phosphatidylglycerophosphate (PGP). Sixth, phosphatidylglycerophosphatase and protein-tyrosine phosphatase dephosphorylates PGP to form phosphatidylglycerol (PG). Last, cardiolipin synthase catalyzes the synthesis of cardiolipin by transferring a phosphatidyl group from a second CDP-diacylglycerol to PG. It requires a divalent metal cation cofactor. Newly synthesized cardiolipins undergo remodeling, a process carried out by the enzyme tafazzin. A mutated tafazzin gene disrupts this post-synthetic remodeling and causes Barth syndrome (BTHS), an X-linked human disease (PMID: 16973164). BTHS patients seem to lack acyl specificity and consequently, many potential cardiolipin species can exist (PMID: 16226238).

References
PMID 16678169, PMID 21173190, PMID 22409430, PMID 18238778, PMID 16460752, PMID 24549054, PMID 7772607, PMID 14702039, PMID 17974005